One subsystem of Generic genome-scale metabolic model of Homo sapiens (WalhoutLab/eFPA), a genome-scale metabolic model of Homo sapiens: 17 reactions and 21 genes.

1. HMR_4078, EC 1.5.3.17
   H2O + O2 + spermine => 3-amino-propanal + H2O2 + spermidine  (cytosol)
   Genes: SMOX

2. Aldehyde Dehydrogenase (NAD+), EC 1.2.1.3
   3-amino-propanal + H2O + NADP+ => beta-alanine + 2 H+ + NADPH  (cytosol)
   Genes: ALDH3A2 or ALDH2 or ALDH1B1 or ALDH9A1 or ALDH7A1

3. HMR_4425, EC 6.3.2.11
   ATP + beta-alanine + histidine => AMP + carnosine + H+ + PPi  (cytosol)
   Genes: CARNS1
   Evidence: PMID 448355, 487087

4. HMR_4427, EC 3.4.13.3, 3.4.13.20
   carnosine + H2O => beta-alanine + histidine  (cytosol)
   Genes: CNDP2 or CNDP1
   Evidence: PMID 2334521, 4026801

5. HMR_7993, EC 1.2.1.3
   3-amino-propanal + H2O + NAD+ => beta-alanine + 2 H+ + NADH  (cytosol)
   Genes: ALDH3A2 or ALDH2 or ALDH1B1 or ALDH9A1 or ALDH7A1

6. HMR_7991
   H2O + O2 + spermidine => 1,3-diaminopropane + 4-aminobutanal + H2O2  (cytosol)

7. HMR_7992, EC 1.4.3.6, 1.4.3.21, 1.4.3.22
   1,3-diaminopropane + H2O + O2 => 3-amino-propanal + H+ + H2O2 + NH3  (cytosol)
   Genes: AOC1 or AOC3 or AOC2

8. 1, 3-Diaminopropane:Oxygen Oxidoreductase (Deaminating), EC 1.4.3.6
   1,3-diaminopropane + H2O + O2 => 3-amino-propanal + H2O2 + NH4+  (cytosol)
   Genes: AOC1 or AOC3 or AOC2
   Evidence: PMID 15035803, 8920635, 9653080

9. HMR_4689
   4-aminobutanal + H2O + NAD+ => 4-aminobutyrate + 2 H+ + NADH  (cytosol)
   Genes: ALDH9A1

10. HMR_4174, EC 4.1.1.11, 4.1.1.15
   aspartate + H+ => beta-alanine + CO2  (cytosol)
   Genes: GAD1 or GAD2
   Evidence: PMID 10411630, 12887686, 1516767, 2878977, 6387051, 6707648

11. HMR_4330, EC 2.6.1.55, 2.6.1.19
   3-oxopropanoate + glutamate <=> AKG + beta-alanine  (mitochondria)
   Genes: ABAT
   Evidence: PMID 10447691, 23842, 3113494, 3132542, 4154214, 4719123, 7851425

12. HMR_4347, EC 3.5.1.6
   3-ureidopropionate + H+ + H2O => beta-alanine + CO2 + NH3  (cytosol)
   Genes: UPB1
   Evidence: PMID 10542323, 15638804, 3678231

13. HMR_4688, EC 1.2.1.3, 1.2.1.19
   4-aminobutanal + H2O + NAD+ => 4-aminobutyrate + 2 H+ + NADH  (mitochondria)
   Genes: ALDH3A2 or ALDH2 or ALDH1B1 or ALDH9A1 or ALDH7A1
   Evidence: PMID 2925663, 8155713, 8269919, 8786138, 9417993

14. HMR_4735, EC 4.2.1.17
   acrylyl-CoA + H2O <=> 3-hydroxypropionyl-CoA  (mitochondria)
   Genes: HADHA and EHHADH and ECHS1
   Evidence: PMID 10671535

15. 3-Hydroxyisobutyryl-Coenzyme A Hydrolase, EC 3.1.2.4
   H2O + 3-hydroxypropionyl-CoA => CoA + H+ + hydracrylate  (cytosol)
   Genes: HIBCH
   Evidence: PMID 8824301

16. Beta-Aminopropion Aldehyde:NAD+ Oxidoreductase, Mitochondrial, EC 1.5.1.12
   H2O + NAD+ + 3-amino-propanal => beta-alanine + 2 H+ + NADH  (mitochondria)
   Genes: ALDH2 or ALDH1B1 or ALDH4A1

17. Propenoyl Coenzyme A Hydrolase, Peroxisomal, EC 4.2.1.17
   H2O + acrylyl-CoA => 3-hydroxypropionyl-CoA  (peroxisome)
   Genes: EHHADH
   Evidence: PMID 8188243

Genes: SMOX, ALDH3A2, ALDH2, ALDH1B1, ALDH9A1, ALDH7A1, GAD1, GAD2, ABAT, UPB1, CARNS1, CNDP2, CNDP1, HADHA, EHHADH, ECHS1, AOC1, AOC3, AOC2, HIBCH, ALDH4A1

Subsystem: Beta-alanine metabolism